formaldehyde oxidation II (glutathione-dependent) in an organism that the file does not name
Subsystem of Halo_GEM_v2 (Halo-GEM), a genome-scale metabolic model of an organism that the file does not name. It holds 3 reactions and 1 gene.

- formaldehyde + Reduced glutathione → Hydroxymethylglutathione in the cytosol. S-(hydroxymethyl)glutathione synthase (EC 4.4.1.22), no gene assigned.
- Nicotinamide adenine dinucleotide + Hydroxymethylglutathione → S-Formylglutathione + Nicotinamide adenine dinucleotide - reduced + H+ in the cytosol. hydroxymethylglutathione dehydrogenase;S-hydroxymethyl-glutathione dehydrogenase;NAD- and glutathione-dependent formaldehyde dehydrogenase;S-(hydroxymethyl)glutathione dehydrogenase (EC 1.1.1.284), encoded by TD01GL002898.
- Nicotinamide adenine dinucleotide phosphate + Hydroxymethylglutathione → S-Formylglutathione + Nicotinamide adenine dinucleotide phosphate - reduced + H+ in the cytosol. hydroxymethylglutathione dehydrogenase;S-hydroxymethyl-glutathione dehydrogenase;NAD- and glutathione-dependent formaldehyde dehydrogenase;S-(hydroxymethyl)glutathione dehydrogenase (EC 1.1.1.284), encoded by TD01GL002898.